Butanoate metabolism in Legionella micdadei
Subsystem of 451.12 (emmamglass/PATHGENN), a genome-scale metabolic model of Legionella micdadei. It holds 4 reactions and 4 genes.
The model file names no subsystems; reactions are grouped by the subsystem or pathway that their identifiers have in BiGG, VMH, KEGG or MetaCyc, so a group may be only a fragment of its pathway.
The model names genes by KEGG entries, such as tmc:LMI_0957. These are probably homologs, not this organism's own genes.

1. Acetoacetate:CoA ligase (AMP-forming), EC 6.2.1.16
   Acetoacetate + ATP + CoA → Acetoacetyl-CoA + PPi + AMP + H+  (cytosol)
   Genes: tmc:LMI_0957 or ccup:BKK81_10415

2. (S)-2-Hydroxy-2-Methyl-3-Oxobutanoate Carboxy-Lyase, EC 4.1.1.5
   (2S)-2-hydroxy-2-methyl-3-oxobutanoate + H+ → (-)-acetoin + CO2  (cytosol)
   Genes: tmc:LMI_2906

3. (S,S)-Butane-2,3-diol:NAD+ oxidoreductase, EC 1.1.1.76
   (S,S)-2,3-Butanediol + NAD ⇌ NADH + H+ + ACTN  (cytosol)
   Genes: amyc:CU254_30915

4. Acetoin:NAD+ oxidoreductase, EC 1.1.1.-, 1.1.1.304, 1.1.1.5
   ACTN + NAD ⇌ DTYL + NADH + H+  (cytosol)
   Genes: amyc:CU254_30915